Exchange and demand reactions in Bacillus subtilis subsp. subtilis str. 168
Subsystem of eh2_transposed_filled_constrained (YahyaFarooqi/AntiGEM), a genome-scale metabolic model of Bacillus subtilis subsp. subtilis str. 168. It holds 16 reactions.

Boundary reactions, extracellular space, leaves the system: Acetate.

Boundary reactions, extracellular space, both ways: Iron (Fe3+); D-Glucose; L-Glutamate; Calcium; Citrate; Sulfate; CO2; L-Tryptophan; H2O; H+; Potassium; Magnesium; Ammonium; Phosphate.

Boundary reactions, extracellular space, enters the system: O2.